# Cardiolipin Biosynthesis CL(12:0/a-15:0/19:0/i-19:0) (SMP0192172)

Organism: Homo sapiens
Category: Metabolite Pathway / Metabolic

## Description
Cardiolipin (CL) is an important component of the inner mitochondrial membrane where it constitutes about 20% of the total lipid composition. It is essential for the optimal function of numerous enzymes that are involved in mitochondrial energy metabolism (Wikipedia). Cardiolipin biosynthesis occurs mainly in the mitochondria, but there also exists an alternative synthesis route for CDP-diacylglycerol that takes place in the endoplasmic reticulum. This second route may supplement this pathway. All membrane-localized enzymes are coloured dark green in the image. First, dihydroxyacetone phosphate (or glycerone phosphate) from glycolysis is used by the cytosolic enzyme glycerol-3-phosphate dehydrogenase [NAD(+)] to synthesize sn-glycerol 3-phosphate. Second, the mitochondrial outer membrane enzyme glycerol-3-phosphate acyltransferase esterifies an acyl-group to the sn-1 position of sn-glycerol 3-phosphate to form 1-acyl-sn-glycerol 3-phosphate (lysophosphatidic acid or LPA). Third, the enzyme 1-acyl-sn-glycerol-3-phosphate acyltransferase converts LPA into phosphatidic acid (PA or 1,2-diacyl-sn-glycerol 3-phosphate) by esterifying an acyl-group to the sn-2 position of the glycerol backbone. PA is then transferred to the inner mitochondrial membrane to continue cardiolipin synthesis. Fourth, magnesium-dependent phosphatidate cytidylyltransferase catalyzes the conversion of PA into CDP-diacylglycerol. Fifth, CDP-diacylglycerol--glycerol-3-phosphate 3-phosphatidyltransferase synthesizes phosphatidylglycerophosphate (PGP). Sixth, phosphatidylglycerophosphatase and protein-tyrosine phosphatase dephosphorylates PGP to form phosphatidylglycerol (PG). Last, cardiolipin synthase catalyzes the synthesis of cardiolipin by transferring a phosphatidyl group from a second CDP-diacylglycerol to PG. It requires a divalent metal cation cofactor.

## References
PMID 16678169, PMID 21173190, PMID 22409430, PMID 16460752, PMID 24549054, PMID 7772607, PMID 14702039, PMID 17974005